One subsystem of C_comes_ATCC27758 (cumbof/muODE), a genome-scale metabolic model of an organism or community that the file does not name: 3 reactions and 3 genes.

1. L-arginine carboxy-lyase (agmatine-forming), EC 4.1.1.19
   H+ + L-Arginine → CO2 + Agmatine  (cytosol)
   Genes: NZ_DS499531_1_5

2. Agmatine iminohydrolase, EC 3.5.3.12
   H2O + Agmatine → NH3 + N-Carbamoylputrescine  (cytosol)
   Genes: NZ_DS499549_1_4

3. N-Carbamoylputrescine amidohydrolase, EC 3.5.1.53
   2 H+ + H2O + N-Carbamoylputrescine → CO2 + NH3 + Putrescine  (cytosol)
   Genes: NZ_DS499549_1_3

Subsystem: L-arginine degradation IV (arginine decarboxylase/agmatine deiminase pathway)